EMBL GEMs Muricauda lutaonensis CC HSB 11, a genome-scale metabolic model of Muricauda lutaonensis CC HSB 11: subsystems with one or two reactions
The model file names no subsystems; reactions are grouped by the subsystem or pathway that their identifiers have in BiGG, VMH, KEGG or MetaCyc, so a group may be only a fragment of its pathway.

1. 2 succinyl 6 hydroxy 2 4 cyclohexadiene 1 carboxylate synthase, EC 2.2.1.9, 2.5.1.64, 4.1.1.71
   2-Oxoglutarate + H+ + Isochorismate -> 2-Succinyl-6-hydroxy-2,4-cyclohexadiene-1-carboxylate + CO2 + Pyruvate  (cytosol)
   Genes: WP_045802748.1
Subsystem: Ubiquinone and other terpenoid-quinone biosynthesis

1. Adenylate kinase (d form)
   DAMP + DATP <-> 2 DADP  (cytosol)
   Genes: WP_084598260.1
2. Sulfate adenylyltransferase, EC 2.7.7.4
   ATP + H+ + Sulfate -> Adenosine 5'-phosphosulfate + Diphosphate  (cytosol)
   Genes: WP_045802282.1 and WP_084598200.1
Subsystem: Nucleotides

1. Phosphoribosylaminoimidazole carboxylase, EC 4.1.1.21
   5-amino-1-(5-phospho-D-ribosyl)imidazole + CO2 <-> 5-amino-1-(5-phospho-D-ribosyl)imidazole-4-carboxylate + H+  (cytosol)
   Genes: WP_045801226.1 and WP_045801227.1
Subsystem: IMP Biosynthesis

1. Alcohol dehydrogenase  glycerol  NADP, EC 1.1.1.72
   D-Glyceraldehyde + H+ + Nicotinamide adenine dinucleotide phosphate - reduced -> Glycerol + Nicotinamide adenine dinucleotide phosphate  (cytosol)
   Genes: WP_045801047.1
2. D-Glyceraldehyde dehydrogenase, EC 1.2.1.3
   D-Glyceraldehyde + H2O + Nicotinamide adenine dinucleotide -> (R)-Glycerate + 2 H+ + Nicotinamide adenine dinucleotide - reduced  (cytosol)
   Genes: WP_045801895.1
Subsystem: Glycerolipid metabolism

1. Peroxidase (multiple substrates), EC 1.11.1.7
   Hydrogen peroxide + Methanol -> Formaldehyde + 2 H2O  (cytosol)
   Genes: WP_045801526.1
2. Aldehyde dehydrogenase  formaldehyde  NAD, EC 1.2.1.46
   Formaldehyde + H2O + Nicotinamide adenine dinucleotide -> Formate + 2 H+ + Nicotinamide adenine dinucleotide - reduced  (cytosol)
   Genes: WP_045801152.1
Subsystem: Redox Metabolism

1. Aldehyde dehydrogenase (indole-3-acetaldehyde, NAD), EC 1.2.1.3
   H2O + Nicotinamide adenine dinucleotide + Indole 3 acetaldehyde -> 2 H+ + Nicotinamide adenine dinucleotide - reduced + Indole 3 acetate  (cytosol)
   Genes: WP_045801895.1
Subsystem: Tryptophan metabolism

1. Amylose hydrolysis by alpha-1,4-amylase
   199 H2O + Amylose (n=300 repeat units, alpha-1,4-glc) -> 100 D-Glucose + 100 Maltose  (extracellular space)
   Genes: WP_045800838.1
Subsystem: Starch metabolism

1. Anthranilate synthase 2, EC 4.1.3.27
   Chorismate + Ammonium -> Anthranilate + H+ + H2O + Pyruvate  (cytosol)
   Genes: WP_045802430.1 and WP_045802431.1
Subsystem: Phenylalanine, tyrosine and tryptophan biosynthesis

1. Choline sulfate ABC transporter
   ATP [cytosol] + H2O [cytosol] + Choline sulfate [periplasm] -> ADP [cytosol] + H+ [cytosol] + Phosphate [cytosol] + Choline sulfate [cytosol]
Subsystem: Transport, ABC system

1. CHOLINE-SULFATASE-RXN, EC 3.1.6.6
   H2O + Choline sulfate -> Choline + H+ + Sulfate  (cytosol)
   Genes: WP_045801735.1
Subsystem: Alternate Carbon and Nitrogen source, Amines and Polyamines Metabolism

1. Menaquinol oxidase  71 protons
   2 H+ [cytosol] + 0.5 O2 [cytosol] + Menaquinol 7 [cytosol] -> H2O [cytosol] + 2 H+ [extracellular space] + Menaquinone 7 [cytosol]
Subsystem: Membrane bioenergetics

1. Deoxyadenosine kinase, EC 2.7.1.76
   ATP + Deoxyadenosine -> ADP + DAMP + H+  (cytosol)
   Genes: WP_045802273.1
2. Deoxyguanosine kinase, EC 2.7.1.113, 2.7.1.145, 2.7.1.74
   ATP + Deoxyguanosine -> ADP + DGMP + H+  (cytosol)
   Genes: WP_045802233.1
Subsystem: Purine metabolism

1. D amino acid oxidase, EC 1.4.3.3
   D-Alanine + H2O + O2 -> Hydrogen peroxide + Ammonium + Pyruvate  (cytosol)
   Genes: WP_045801340.1
2. G glutamyltransferase, EC 2.3.2.2
   L-Alanine + Reduced glutathione -> Cys-Gly + 5 L Glutamyl L alanine  (cytosol)
   Genes: WP_045802960.1
Subsystem: Other Amino Acid Metabolism

1. DHORD3, EC 1.3.3.1
   (S)-Dihydroorotate + Menaquinone 6 <-> Orotate + Menaquinol 6  (cytosol)
Subsystem: UTP/CTP de novo Synthesis

1. Decaprenyl synthase, EC 2.5.1.91
   Farnesyl diphosphate + 7 Isopentenyl diphosphate -> 7 Diphosphate + All trans Decaprenyl diphosphate  (cytosol)
   Genes: WP_045802249.1
2. Undecaprenyl-diphosphate synthase
   Isopentenyl diphosphate + All trans Decaprenyl diphosphate -> Diphosphate + Undecaprenyl diphosphate  (cytosol)
   Genes: WP_045802249.1
Subsystem: Polyprenyl Metabolism

1. Dihydrouracil dehydrogenase (NADP), EC 1.3.1.2
   5,6-dihydrouracil + Nicotinamide adenine dinucleotide phosphate <-> H+ + Nicotinamide adenine dinucleotide phosphate - reduced + Uracil  (cytosol)
   Genes: WP_045801644.1
Subsystem: Pyrimidine catabolism

1. Endoglucanase (beta-1,4 glc) (extracellular)
   124 H2O + Celluose (n=500 repeating units, beta-1,4 glc) -> 125 Cellulose (n=4 repeating units)  (extracellular space)
   Genes: WP_045801266.1
Subsystem: Cellulose Metabolism

1. GADktpp, EC 1.1.99.3
   Flavin adenine dinucleotide oxidized [cytosol] + D-Gluconate [periplasm] <-> Flavin adenine dinucleotide reduced [cytosol] + 2-Dehydro-D-gluconate [periplasm]
   Genes: WP_045801852.1 and WP_045803264.1
Subsystem: Glycolysis

1. Galactose 1 phosphate uridylyltransferase, EC 2.7.7.64
   Alpha-D-Galactose 1-phosphate + H+ + UTP <-> Diphosphate + UDPgalactose  (cytosol)
Subsystem: Galactose metabolism

1. Glycine-cleavage complex, EC 1.4.4.2
   Glycine + H+ + Lipoylprotein -> CO2 + S Aminomethyldihydrolipoylprotein  (cytosol)
Subsystem: Glycine, serine and threonine metabolism

1. Glycine cleavage complex, EC 2.1.2.10
   5,6,7,8-Tetrahydrofolate + S Aminomethyldihydrolipoylprotein -> 5,10-Methylenetetrahydrofolate + Ammonium + Dihydrolipolprotein  (cytosol)
   Genes: WP_045802614.1 or (WP_045802192.1 and WP_045802614.1)
Subsystem: One carbon pool by folate

1. GGLUCT2
   5 L Glutamyl L alanine -> L-Alanine + 5-Oxoproline  (cytosol)
Subsystem: Membrane Metabolism

1. Glycerate kinase, EC 2.7.1.31
   ATP + (R)-Glycerate -> 3-Phospho-D-glycerate + ADP + H+  (cytosol)
   Genes: WP_045800587.1
Subsystem: Glyoxylate Metabolism

1. Glycogen hydrolysis by samylases
   1124 H2O + Glycogen (n=1500 repeat units) (glc alpha 1,4/6 glc) -> 750 D-Glucose + 375 Maltose  (extracellular space)
   Genes: WP_045800838.1
Subsystem: Glycogen Metabolism

1. Glycine oxidase, EC 1.4.3.19, 1.4.3.3
   Glycine + H2O + O2 -> Glyoxylate + Hydrogen peroxide + Ammonium  (cytosol)
   Genes: WP_045801340.1
2. Serine-glyoxilate aminotransferase, EC 2.6.1.45
   Glyoxylate + L-Serine <-> Glycine + Hydroxypyruvate  (cytosol)
Subsystem: Glyoxylate and dicarboxylate metabolism

1. Glyoxalase I; Ni-dependent, EC 4.4.1.5
   (R)-S-Lactoylglutathione <-> Reduced glutathione + Methylglyoxal  (cytosol)
Subsystem: Calvin cycle/Pentose phosphate pathway

1. HCO3 equilibration reaction, EC 4.2.1.1
   CO2 + H2O <-> H+ + Bicarbonate  (cytosol)
   Genes: WP_045801587.1 (can also be spontaneous)
Subsystem: Butanoate metabolism

1. Hydroxymethylglutaryl-CoA lyase, EC 4.1.3.4
   Hydroxymethylglutaryl CoA -> Acetoacetate + Acetyl-CoA  (cytosol)
   Genes: WP_045803187.1
Subsystem: Terpenoid backbone biosynthesis

1. Isocitrate dehydrogenase (NAD), EC 1.1.1.41
   Isocitrate + Nicotinamide adenine dinucleotide <-> 2-Oxoglutarate + CO2 + Nicotinamide adenine dinucleotide - reduced  (cytosol)
   Genes: WP_045802566.1
Subsystem: Citrate cycle (TCA cycle)

1. B-ketoacyl synthetase (n-C18:1)
   Acetyl-CoA + 22 H+ + 8 Malonyl-CoA + 15 Nicotinamide adenine dinucleotide phosphate - reduced -> 8 CO2 + 9 Coenzyme A + 7 H2O + 15 Nicotinamide adenine dinucleotide phosphate + Octadecenoate (n-C18:1)  (cytosol)
   Genes: WP_045801232.1 and WP_045801597.1
2. B-ketoacyl synthetase (n-C16:1)
   Acetyl-CoA + 19 H+ + 7 Malonyl-CoA + 13 Nicotinamide adenine dinucleotide phosphate - reduced -> 7 CO2 + 8 Coenzyme A + 6 H2O + Hexadecenoate (n-C16:1) + 13 Nicotinamide adenine dinucleotide phosphate  (cytosol)
   Genes: WP_045801232.1 and WP_045801597.1
Subsystem: Fatty acid synthesis

1. B-ketoacyl synthetase (palmitate, n-C16:0), EC 2.3.1.85
   Acetyl-CoA + 20 H+ + 7 Malonyl-CoA + 14 Nicotinamide adenine dinucleotide phosphate - reduced -> 7 CO2 + 8 Coenzyme A + 6 H2O + Hexadecanoate (n-C16:0) + 14 Nicotinamide adenine dinucleotide phosphate  (cytosol)
   Genes: WP_045801232.1 and WP_045801597.1
Subsystem: Fatty acid elongation

1. LDH D1
   D-Lactate + Menaquinone 6 -> Pyruvate + Menaquinol 6  (cytosol)
   Genes: WP_045802951.1
Subsystem: Respiratory chain

1. Laminarinase (extracellular)
   14 H2O + Laminarin (n=30 repeat units, beta -1,3 glc) -> 15 Laminaribiose  (extracellular space)
   Genes: WP_084598151.1
Subsystem: Laminarine Metabolism

1. Maltose phosphorylase, EC 2.4.1.8
   Maltose + Phosphate -> D-Glucose + Beta D Glucose 1 phosphate  (cytosol)
   Genes: WP_045801413.1
2. Alpha,alpha-trehalase, EC 3.2.1.28
   H2O + Trehalose -> 2 D-Glucose  (extracellular space)
   Genes: WP_045803477.1
Subsystem: Starch and sucrose metabolism

1. Nucleoside-triphosphatase (ATP), EC 3.6.4.9
   ATP + H2O -> ADP + H+ + Phosphate  (cytosol)
   Genes: WP_045800725.1 or WP_045802301.1 or WP_045803038.1
2. ATP maintenance requirement, EC 3.6.1.15, 3.6.1.3, 3.6.1.5
   ATP + H2O -> ADP + H+ + Phosphate  (cytosol)
   Genes: none (spontaneous)
Subsystem: Biomass and maintenance functions

1. NTRARz
   Nitrate + Reduced thioredoxin -> H2O + Nitrite + Oxidized thioredoxin  (cytosol)
   Genes: WP_045803018.1
Subsystem: Nitrite metabolism

1. 5-Oxoproline amidohydrolase (ATP-hydrolysing) (ir), EC 3.5.2.9
   ATP + 2 H2O + 5-Oxoproline -> ADP + L-Glutamate + H+ + Phosphate  (cytosol)
Subsystem: Glutathione metabolism

1. Pyruvate dehydrogenase (lipoamide), EC 1.2.4.1
   H+ + Pyruvate + Lipoamide -> CO2 + S-Acetyldihydrolipoamide  (cytosol)
   Genes: WP_045800843.1
2. Pyruvate dehydrogenase (dihydrolipoamide) reversible, EC 2.3.1.12
   Coenzyme A + S-Acetyldihydrolipoamide <-> Acetyl-CoA + Dihydrolipoamide  (cytosol)
Subsystem: Gluconeogenesis

1. Propionyl-CoA carboxylase, EC 6.4.1.3
   ATP + Bicarbonate + Propanoyl-CoA -> ADP + H+ + (S)-Methylmalonyl-CoA + Phosphate  (cytosol)
   Genes: WP_045803153.1 or (WP_045800764.1 and WP_045803153.1)
Subsystem: Propanoate metabolism

1. Polyphosphate kinase
   ATP + Diphosphate -> ADP + Inorganic triphosphate  (cytosol)
   Genes: WP_045800820.1 or WP_045800962.1
2. Polyphosphate kinase
   ATP + Phosphate -> ADP + Diphosphate  (cytosol)
   Genes: WP_045800820.1 or WP_045800962.1
Subsystem: Respiration

1. Pyridoxine oxidase, EC 1.4.3.5
   O2 + Pyridoxine -> Hydrogen peroxide + Pyridoxal  (cytosol)
   Genes: WP_045802576.1 or WP_045802610.1 or WP_045803167.1
Subsystem: Vitamin B6 metabolism

1. Pyridoxal oxidase, EC 1.4.3.5
   2 Hydrogen peroxide + Pyridoxamine -> 2 H2O + Ammonium + 0.5 O2 + Pyridoxal  (cytosol)
   Genes: WP_045803167.1
Subsystem: Pyridoxine Metabolism

1. Succinate transport via ABC system
   ATP [cytosol] + H2O [cytosol] + Succinate [extracellular space] -> ADP [cytosol] + H+ [cytosol] + Phosphate [cytosol] + Succinate [cytosol]
   Genes: WP_045801324.1
Subsystem: SUCC transport

1. DTDP-4-dehydrorhamnose reductase, EC 1.1.1.133
   DTDP-L-rhamnose + Nicotinamide adenine dinucleotide phosphate <-> DTDP-4-dehydro-6-deoxy-L-mannose + H+ + Nicotinamide adenine dinucleotide phosphate - reduced  (cytosol)
   Genes: WP_045801694.1
Subsystem: Lipopolysaccharide biosynthesis

1. Hydrogen peroxide reductase (thioredoxin), EC 1.11.1.16
   Hydrogen peroxide + Reduced thioredoxin -> 2 H2O + Oxidized thioredoxin  (cytosol)
   Genes: (WP_045801990.1 and WP_045802793.1) or (WP_045802172.1 and WP_045802793.1)
Subsystem: Cofactor and Prosthetic Group Metabolism

1. Thiosulfate Reductase, EC 2.8.1.3
   2 Reduced glutathione + Thiosulfate <-> Oxidized glutathione + Hydrogen sulfide + Sulfite  (cytosol)
Subsystem: Sulfur metabolism

1. UDP-N-acetyl-D-glucosamine 2-epimerase (Hydrolysis), EC 5.1.3.7
   H2O + UDP-N-acetyl-D-glucosamine -> N-Acetyl-D-mannosamine + H+ + UDP  (cytosol)
   Genes: WP_045802650.1 or WP_045802658.1
Subsystem: Aminosugar metabolism

1. Xylanase (endo-acting) (extracellular)
   H2O + Xylan (12 backbone units, 3 glcur side chain) -> Xylan (4 backbone units, 1 glcur side chain) + Xylan (8 backbone units, 2 glcur side chain)  (extracellular space)
   Genes: WP_045803250.1
2. Xylanase (endo-acting) (extracellular)
   H2O + Xylan (8 backbone units, 2 glcur side chain) -> 2 Xylan (4 backbone units, 1 glcur side chain)  (extracellular space)
   Genes: WP_045803250.1
Subsystem: Xylan Metabolism